AGORA2 Lachnoclostridium nov ERR1022405, a genome-scale metabolic model of Lachnoclostridium nov ERR1022405: subsystems with one or two reactions
Reactions are grouped by the subsystem they have in other AGORA2 strains.

Fatty acid oxidation
1. Acetyl Coenzyme A Acp Transacylase (ACOATA), EC 2.3.1.38
   acyl carrier protein + Acetyl-CoA <=> Acetyl-ACP + CoA  (cytoplasm)
   Genes: unknown gene and ERR1022405.contigs.RAST.CDS.1802
2. Malonyl Coenzyme A-Acp Transacylase (MCOATA), EC 2.3.1.85
   acyl carrier protein + Malonyl-CoA <=> CoA + Malonyl-[acyl-carrier protein]  (cytoplasm)
   Genes: ERR1022405.contigs.RAST.CDS.1800 or ERR1022405.contigs.RAST.CDS.3068

Glutathione metabolism
1. Alanyl Aminopeptidase (Cys-Gly) (AMPTASECG), EC 3.4.11.1, 3.4.11.2, 3.4.11.23, 3.4.13.-, 3.4.13.18
   L-cysteinylglycine + H2O => L-cysteine + Glycine  (cytoplasm)
   Genes: ERR1022405.contigs.RAST.CDS.1139 or ERR1022405.contigs.RAST.CDS.540 or ERR1022405.contigs.RAST.CDS.2926
2. Gamma-glutamyltransferase (GGTA), EC 2.3.2.2
   L-cysteinylglycine + L-glutamate => Reduced glutathione + H2O  (cytoplasm)

Respiration
1. ATP synthase (four protons for one ATP) (ATPS4), EC 3.6.3.14
   ADP [cytoplasm] + 4 H+ [extracellular] + phosphate [cytoplasm] => ATP [cytoplasm] + H2O [cytoplasm] + 3 H+ [cytoplasm]
   Genes: ERR1022405.contigs.RAST.CDS.2809 and unknown gene and ERR1022405.contigs.RAST.CDS.2807 and ERR1022405.contigs.RAST.CDS.2806 and unknown genes and ERR1022405.contigs.RAST.CDS.2810 and unknown gene and ERR1022405.contigs.RAST.CDS.2808
2. cytochrome oxidase bd (ubiquinol-8: 2 protons) (CYTBD), EC 1.10.3.14
   2 H+ [cytoplasm] + 0.5 O2 [cytoplasm] + Ubiquinol-8 [cytoplasm] => H2O [cytoplasm] + 2 H+ [extracellular] + Ubiquinone-8 [cytoplasm]
   Genes: unknown gene and ERR1022405.contigs.RAST.CDS.3082 and unknown genes

Biotin metabolism
1. biotin-carboxyl-carrier-protein:carbon-dioxide ligase (ADP-forming) (BTNCLi)
   Holocarboxylase (biotin covalent bound to Lys residue of apoC) + ATP + Bicarbonate => ADP + Carboxybiotin-carboxyl-carrier protein + H+ + phosphate  (cytoplasm)
   Genes: unknown gene and ERR1022405.contigs.RAST.CDS.1805 and ERR1022405.contigs.RAST.CDS.1803 and ERR1022405.contigs.RAST.CDS.1608
2. Biotin synthase (BTS4), EC 2.8.1.6
   S-Adenosyl-L-methionine + Dethiobiotin + Sulfur => Biotin + 5-Deoxyadenosine + H+ + L-methionine  (cytoplasm)
   Genes: ERR1022405.contigs.RAST.CDS.414

Benzoate degradation
1. 4-carboxymuconolactone decarboxylase (CMLDC), EC 4.1.1.44
   2-Carboxy-2,5-dihydro-5-oxofuran-2-acetate + H+ => 5-Oxo-4,5-dihydrofuran-2-acetate + CO2  (cytoplasm)
   Genes: ERR1022405.contigs.RAST.CDS.2854

Methane metabolism
1. Coenzyme B:coenzyme M:methanophenazine oxidoreductase (COBCOMOX), EC 1.8.98.1
   CoM-S-S-CoB + Dihydromethanophenazine <=> Coenzyme B + Coenzyme M + Methanophenazine  (cytoplasm)
   Genes: ERR1022405.contigs.RAST.CDS.1099 or ERR1022405.contigs.RAST.CDS.1100 or ERR1022405.contigs.RAST.CDS.1101

Fructose and mannose metabolism
1. D-Fructose 1-Phosphate D-Glyceraldehyde-3-Phosphate-Lyase (FBA2), EC 4.1.2.13
   D-Fructose 1-phosphate <=> Dihydroxyacetone phosphate + D-Glyceraldehyde  (cytoplasm)
   Genes: ERR1022405.contigs.RAST.CDS.1680

Nucleotide sugar metabolism
1. Glucose-1-Phosphate Thymidylyltransferase (G1PTT), EC 2.7.7.24
   dTTP + D-Glucose 1-phosphate + H+ => dTDP-glucose(2-) + Diphosphate  (cytoplasm)
   Genes: ERR1022405.contigs.RAST.CDS.1081
2. DTDPglucose 4, 6-Dehydratase (TDPGDH), EC 4.2.1.46
   dTDP-glucose(2-) => dTDP-4-dehydro-6-deoxy-alpha-D-glucose(2-) + H2O  (cytoplasm)
   Genes: ERR1022405.contigs.RAST.CDS.1080 or ERR1022405.contigs.RAST.CDS.2428

tRNA Charging
1. glutamyl-tRNA reductase (GLUTRR), EC 1.2.1.70
   L-Glutamyl-tRNA(Glu) + H+ + NADPH => L-Glutamate 1-semialdehyde + NADP+ + tRNA (Glu)  (cytoplasm)
   Genes: ERR1022405.contigs.RAST.CDS.2477
2. Glutamyl-tRNA synthetase (GLUTRS), EC 6.1.1.17
   ATP + L-glutamate + tRNA (Glu) => AMP + L-Glutamyl-tRNA(Glu) + Diphosphate  (cytoplasm)
   Genes: ERR1022405.contigs.RAST.CDS.1808

Tetrahydrobiopterin metabolism
1. GTP Cyclohydrolase I (GTPCI), EC 3.5.4.16
   GTP + H2O => 7,8-dihydroneopterin 3-triphosphate(4-) + Formate + H+  (cytoplasm)
   Genes: ERR1022405.contigs.RAST.CDS.1270

Squalene and cholesterol synthesis
1. Isopentenyl-Diphosphate D-Isomerase (IPDDI), EC 5.3.3.2
   Isopentenyl diphosphate <=> Dimethylallyl diphosphate  (cytoplasm)
   Genes: ERR1022405.contigs.RAST.CDS.2820

Oxidative phosphorylation
1. Inorganic Diphosphatase (PPA), EC 3.6.1.1
   H2O + Diphosphate => H+ + 2 phosphate  (cytoplasm)
   Genes: ERR1022405.contigs.RAST.CDS.2954

Selenoamino acid metabolism
1. Selenophosphate Synthase (SELNPS), EC 2.7.9.3
   ATP + H2O + Selenide => AMP + phosphate + Selenophosphate  (cytoplasm)
   Genes: ERR1022405.contigs.RAST.CDS.2083

Plant polysaccharide degradation
1. sucrose hydrolyzing enzyme (SUCR), EC 3.2.1.26
   H2O + Sucrose => D-Fructose + D-glucose  (cytoplasm)
   Genes: ERR1022405.contigs.RAST.CDS.2258

Lipopolysaccharide biosynthesis
1. dTDP-4-dehydrorhamnose reductase, reversible (TDPDRRr), EC 1.1.1.133
   dTDP-4-dehydro-6-deoxy-L-mannose(2-) + H+ + NADPH <=> dTDP-L-rhamnose + NADP+  (cytoplasm)
   Genes: ERR1022405.contigs.RAST.CDS.2292 or ERR1022405.contigs.RAST.CDS.1988

ROS detoxification
1. hydrogen peroxide reductase (thioredoxin) (THIORDXi), EC 1.11.1.7
   Hydrogen peroxide + Reduced thioredoxin => 2 H2O + Oxidized thioredoxin  (cytoplasm)
   Genes: ERR1022405.contigs.RAST.CDS.1026

Sulfur metabolism
1. Thioredoxin reductase (EC 1.8.1.9) (TRDRr)
   H+ + NADPH + Oxidized thioredoxin <=> NADP+ + Reduced thioredoxin  (cytoplasm)
   Genes: ERR1022405.contigs.RAST.CDS.313